Generated by homology with MetaCyc database (JunGeng/Microbiota-D3): biotin-carboxyl carrier protein assembly
Organism: Blautia obeum ATCC 29174
3 reactions and 4 genes.

- ATP + 3-methylcrotonoyl-CoA-carboxylase-lysine + biotin => AMP + BCCP-biotin-L-lysine + diphosphate + H+ in the system. biotin--[acetyl-CoA carboxylase] synthetase;biotin-[acetyl-CoA-carboxylase] ligase (EC 6.3.4.15), encoded by NQ503_RS00425 [WP_005421531.1] or NQ503_RS02050 [WP_005425850.1].
- acetyl-CoA + a [BCCP dimer]-N6-carboxybiotinyl-L-lysine => malonyl-CoA + a [BCCP dimer]-N6-biotinyl-L-lysine in the system. acetyl-CoA carboxyltransferase;acetyl-CoA carboxylase;acetyl-CoA carboxytransferase;acetyl/propionyl-coa carboxylase alpha chain;Biotin carboxylase;acetyl CoA carboxytransferase (EC 2.1.3.15), encoded by NQ503_RS09380 [WP_005424523.1].
- ATP + hydrogencarbonate + a [BCCP dimer]-N6-biotinyl-L-lysine => ADP + H+ + phosphate + a [BCCP dimer]-N6-carboxybiotinyl-L-lysine in the system. biotin carboxylase;Biotin carboxylase (EC 6.3.4.14), encoded by NQ503_RS09380 [WP_005424523.1] or NQ503_RS01475 [WP_005425236.1]. Rhea 13502; KEGG R04385.

Genes: NQ503_RS09380, NQ503_RS01475, NQ503_RS00425, NQ503_RS02050